Borkfalkia_sp904373255_corn_gapFilled_adapted (ParkinsonLab/Chicken_microbiome): ethylmalonyl-CoA pathway
Organism: an organism or community that the file does not name
9 reactions and 1 gene.

- NADP + (R)-3-Hydroxyacyl-CoA <-> H+ + NADPH + 3-Oxoacyl-CoA in the cytosol. (3R)-3-Hydroxyacyl-CoA:NADP+ oxidoreductase (EC 1.1.1.36), encoded by k141_261_13_576.
- NAD + M_3_Hydroxybutyryl_CoA <-> 2 H+ + NADH + Acetoacetyl-CoA in the cytosol. 3_Hydroxybutyryl_CoA_reductase (EC 1.1.1.36), encoded by k141_261_13_576.
- H+ + NADPH + Acetoacetyl-CoA -> NADP + (R)-3-Hydroxybutanoyl-CoA in the cytosol. (R)-3-Hydroxybutanoyl-CoA:NADP+ oxidoreductase (EC 1.1.1.36), encoded by k141_261_13_576.
- 2 H+ + NADPH + Acetoacetyl-CoA -> NADP + 3-Hydroxybutanoyl-CoA in the cytosol. (S)-3-Hydroxybutanoyl-CoA:NADP+ oxidoreductase (EC 1.1.1.36), encoded by k141_261_13_576.
- H+ + NADPH + 3-Oxodecanoyl-CoA <-> NADP + (R)-Hydroxydecanoyl-CoA in the cytosol. (3R)-3-Hydroxyacyl-CoA:NADP+ oxidoreductase (EC 1.1.1.36), encoded by k141_261_13_576.
- H+ + NADPH + 3-Oxododecanoyl-CoA <-> NADP + (R)-3-Hydroxydodecanoyl-CoA in the cytosol. (R)-Hydroxyacyl-CoA:NADP oxidoreductase (EC 1.1.1.36), encoded by k141_261_13_576.
- H+ + NADPH + 3-Oxotetradecanoyl-CoA <-> NADP + (R)-3-hydroxytetradecanoyl-coa in the cytosol. (3R)-3-Hydroxyacyl-CoA:NADP+ oxidoreductase (EC 1.1.1.36), encoded by k141_261_13_576.
- H+ + NADPH + 3-Oxohexanoyl-CoA <-> NADP + (R)-Hydroxyhexanoyl-CoA in the cytosol. (3R)-3-Hydroxyacyl-CoA:NADP+ oxidoreductase (EC 1.1.1.36), encoded by k141_261_13_576.
- H+ + NADPH + 3-Oxooctanoyl-CoA <-> NADP + (R)-Hydroxyoctanoyl-CoA in the cytosol. (3R)-3-Hydroxyacyl-CoA:NADP+ oxidoreductase (EC 1.1.1.36), encoded by k141_261_13_576.